RAW264_7_v3 (chebaleksandr/MACROPHAGE_BI_2018): Keratan sulfate degradation
Organism: Mus musculus
3 reactions and 4 genes.

1. Galactose-6-sulfate sulfatase, lysosomal
   H2O + keratan sulfate I; degradation product 4 <=> H+ + keratan sulfate I; degradation product 5 + Sulfate  (lysosome)
   Genes: (Ctsa) and (Glb1) and (Galns) and (Neu1)

2. Galactose-6-sulfate sulfatase, lysosomal
   H2O + keratan sulfate II (core 2-linked); degradation product 1 <=> H+ + keratan sulfate II (core 2-linked); degradation product 2 + Sulfate  (lysosome)
   Genes: (Ctsa) and (Glb1) and (Galns) and (Neu1)

3. Galactose-6-sulfate sulfatase, lysosomal
   H2O + keratan sulfate II (core 4-linked); degradation product 1 <=> H+ + keratan sulfate II (core 4-linked); degradation product 2 + Sulfate  (lysosome)
   Genes: (Ctsa) and (Glb1) and (Galns) and (Neu1)

Genes: Ctsa, Glb1, Galns, Neu1